Pathway: Metabolic pathways - Rhizobium leguminosarum bv. trifolii WSM1689 (part 9 of 9)
KEGG pathway rlb01100
Organism: Rhizobium leguminosarum bv. trifolii WSM1689 (Prokaryotes > Bacteria > Alphaproteobacteria > Rhizobium)
The steps and any description are KEGG's general ones. This genome's genes are matched to them by orthology.

[Further reactions]
Nicotinamide-beta-riboside <=> Nicotinamide. Nicotinamide-beta-riboside + Orthophosphate <=> Nicotinamide + alpha-D-Ribose 1-phosphate (R02294, EC 2.4.2.1). Catalysed by purine-nucleoside phosphorylase: RLEG3_33485.
Nicotinamide-beta-riboside <=> Nicotinamide D-ribonucleotide. Nicotinamide D-ribonucleotide + H2O <=> Nicotinamide-beta-riboside + Orthophosphate (R02323, EC 3.1.3.5). Catalysed by 5'/3'-nucleotidase: RLEG3_18840; 5'-nucleotidase / UDP-sugar diphosphatase: RLEG3_29080.
Nicotinamide D-ribonucleotide <=> NAD+. NAD+ + H2O <=> AMP + Nicotinamide D-ribonucleotide (R00103, EC 3.6.1.22, 3.6.1.9). Catalysed by NAD+ diphosphatase: RLEG3_33155; nucleoside triphosphate diphosphatase: RLEG3_19585.
Nicotinamide D-ribonucleotide <=> NAD+. ATP + Nicotinamide D-ribonucleotide <=> Diphosphate + NAD+ (R00137, EC 2.7.7.18). Catalysed by nicotinate-nucleotide adenylyltransferase: RLEG3_31990.
Nicotinamide D-ribonucleotide <=> Nicotinate D-ribonucleotide. Nicotinamide D-ribonucleotide + H2O <=> Nicotinate D-ribonucleotide + Ammonia (R02322, EC 3.5.1.42). Catalysed by nicotinamide-nucleotide amidase: RLEG3_19515.
L-Rhamnose <=> L-Rhamnulose (R02437, EC 5.3.1.14). Catalysed by L-rhamnose isomerase / sugar isomerase: RLEG3_04695.
2-Dehydro-3-deoxy-L-rhamnonate <=> 2,4-Diketo-3-deoxy-L-fuconate. 2-Dehydro-3-deoxy-L-rhamnonate + NAD+ <=> 2,4-Diketo-3-deoxy-L-fuconate + NADH + H+ (R11339, EC 1.1.1.401). Catalysed by 2-dehydro-3-deoxy-L-rhamnonate dehydrogenase (NAD+): RLEG3_21705.
Deoxycytidine <=> Deoxyuridine. Deoxycytidine + H2O <=> Deoxyuridine + Ammonia (R02485, EC 3.5.4.5). Catalysed by cytidine deaminase: RLEG3_33480.
Deoxyuridine <=> dUMP. ATP + Deoxyuridine <=> ADP + dUMP (R02099, EC 2.7.1.21). Catalysed by thymidine kinase: RLEG3_26025.
Deoxyuridine <=> dUMP. dUMP + H2O <=> Deoxyuridine + Orthophosphate (R02102, EC 3.1.3.5, 3.1.3.89). Catalysed by 5'/3'-nucleotidase: RLEG3_18840; 5'-nucleotidase: RLEG3_16200; 5'-nucleotidase / UDP-sugar diphosphatase: RLEG3_29080.
Deoxyuridine <=> Uracil. Deoxyuridine + Orthophosphate <=> Uracil + 2-Deoxy-D-ribose 1-phosphate (R02484, EC 2.4.2.4, 2.4.2.1). Catalysed by thymidine phosphorylase: RLEG3_33495; purine-nucleoside phosphorylase: RLEG3_33485.
(R)-Lactaldehyde <=> Methylglyoxal. (R)-Lactaldehyde + NAD+ <=> Methylglyoxal + NADH + H+ (R02527, EC 1.1.1.79). Catalysed by glyoxylate/hydroxypyruvate reductase: RLEG3_08365, RLEG3_33420.
(R)-S-Lactoylglutathione <=> Methylglyoxal. (R)-S-Lactoylglutathione <=> Glutathione + Methylglyoxal (R02530, EC 4.4.1.5). Catalysed by lactoylglutathione lyase: RLEG3_10695, RLEG3_19135.
beta-D-Fructose 6-phosphate <=> alpha-D-Glucose 6-phosphate. alpha-D-Glucose 6-phosphate <=> beta-D-Fructose 6-phosphate (R02740, EC 5.3.1.9). Catalysed by glucose-6-phosphate isomerase: RLEG3_10675.
2-Deoxy-D-ribose 1-phosphate <=> 2-Deoxy-D-ribose 5-phosphate (R02749, EC 5.4.2.7). Catalysed by phosphopentomutase: RLEG3_33515.
2-Deoxy-D-ribose 5-phosphate <=> D-Glyceraldehyde 3-phosphate. 2-Deoxy-D-ribose 5-phosphate <=> D-Glyceraldehyde 3-phosphate + Acetaldehyde (R01066, EC 4.1.2.4). Catalysed by deoxyribose-phosphate aldolase: RLEG3_22035, RLEG3_33490.
2-Deoxy-D-ribose 5-phosphate <=> Deoxyribose. 2-Deoxy-D-ribose 5-phosphate + ADP <=> Deoxyribose + ATP (R02750, EC 2.7.1.15). Catalysed by ribokinase: RLEG3_01160, RLEG3_10250, RLEG3_22050.
3-Oxoacyl-[acyl-carrier protein] <=> (3R)-3-Hydroxyacyl-[acyl-carrier protein]. (3R)-3-Hydroxyacyl-[acyl-carrier protein] + NADP+ <=> 3-Oxoacyl-[acyl-carrier protein] + NADPH + H+ (R02767, EC 1.1.1.100). Catalysed by 3-oxoacyl-[acyl-carrier protein] reductase: RLEG3_01200, RLEG3_06720, RLEG3_08045, RLEG3_10535, RLEG3_10560, RLEG3_15845, RLEG3_16385, RLEG3_27360, RLEG3_27730, RLEG3_28125, RLEG3_28835, RLEG3_30735.
(3R)-3-Hydroxyacyl-[acyl-carrier protein] <=> trans-2,3-Dehydroacyl-[acyl-carrier protein]. (3R)-3-Hydroxyacyl-[acyl-carrier protein] <=> trans-2,3-Dehydroacyl-[acyl-carrier protein] + H2O (R10208, EC 4.2.1.59). Catalysed by 3-hydroxyacyl-[acyl-carrier protein] dehydratase / trans-2-decenoyl-[acyl-carrier protein] isomerase: RLEG3_33050; 3-hydroxyacyl-[acyl-carrier-protein] dehydratase: RLEG3_19400, RLEG3_22430.
UDP-N-acetylmuramoyl-L-alanine <=> UDP-N-acetylmuramoyl-L-alanyl-D-glutamate. ATP + UDP-N-acetylmuramoyl-L-alanine + D-Glutamate <=> ADP + Orthophosphate + UDP-N-acetylmuramoyl-L-alanyl-D-glutamate (R02783, EC 6.3.2.9). Catalysed by UDP-N-acetylmuramoylalanine--D-glutamate ligase: murD (RLEG3_24860).
UDP-N-acetylmuramoyl-L-alanyl-gamma-D-glutamyl-L-lysine <=> UDPMurNAc(oyl-L-Ala-D-gamma-Glu-L-Lys-D-Ala-D-Ala). ATP + UDP-N-acetylmuramoyl-L-alanyl-gamma-D-glutamyl-L-lysine + D-Alanyl-D-alanine <=> ADP + Orthophosphate + UDPMurNAc(oyl-L-Ala-D-gamma-Glu-L-Lys-D-Ala-D-Ala) (R04573, EC 6.3.2.10). Catalysed by UDP-N-acetylmuramoyl-tripeptide--D-alanyl-D-alanine ligase: RLEG3_24870.
UDPMurNAc(oyl-L-Ala-D-gamma-Glu-L-Lys-D-Ala-D-Ala) <=> MurAc(oyl-L-Ala-D-gamma-Glu-L-Lys-D-Ala-D-Ala)-diphospho-undecaprenol. UDPMurNAc(oyl-L-Ala-D-gamma-Glu-L-Lys-D-Ala-D-Ala) + di-trans,poly-cis-Undecaprenyl phosphate <=> UMP + MurAc(oyl-L-Ala-D-gamma-Glu-L-Lys-D-Ala-D-Ala)-diphospho-undecaprenol (R05629, EC 2.7.8.13). Catalysed by phospho-N-acetylmuramoyl-pentapeptide-transferase: RLEG3_24865.
MurAc(oyl-L-Ala-D-gamma-Glu-L-Lys-D-Ala-D-Ala)-diphospho-undecaprenol <=> Undecaprenyl-diphospho-N-acetylmuramoyl-(N-acetylglucosamine)-L-alanyl-gamma-D-glutamyl-L-lysyl-D-alanyl-D-alanine. MurAc(oyl-L-Ala-D-gamma-Glu-L-Lys-D-Ala-D-Ala)-diphospho-undecaprenol + UDP-N-acetyl-alpha-D-glucosamine <=> Undecaprenyl-diphospho-N-acetylmuramoyl-(N-acetylglucosamine)-L-alanyl-gamma-D-glutamyl-L-lysyl-D-alanyl-D-alanine + UDP (R05662, EC 2.4.1.227). Catalysed by UDP-N-acetylglucosamine--N-acetylmuramyl-(pentapeptide) pyrophosphoryl-undecaprenol N-acetylglucosamine transferase: RLEG3_24850.
XTP <=> Xanthosine 5'-phosphate. XTP + H2O <=> Xanthosine 5'-phosphate + Diphosphate (R02720, EC 3.6.1.66). Catalysed by XTP/dITP diphosphohydrolase: RLEG3_09975.
5-Hydroxyindoleacetaldehyde <=> Serotonin. Serotonin + H2O + Oxygen <=> 5-Hydroxyindoleacetaldehyde + Ammonia + Hydrogen peroxide (R02908, EC 1.4.3.4). Catalysed by monoamine oxidase: RLEG3_05310.
Pantetheine <=> Pantetheine 4'-phosphate. ATP + Pantetheine <=> ADP + Pantetheine 4'-phosphate (R02971, EC 2.7.1.33). Catalysed by type I pantothenate kinase: RLEG3_32475.
UDP-N-acetylmuramoyl-L-alanine <=> UDP-N-acetylmuramate. ATP + UDP-N-acetylmuramate + L-Alanine <=> ADP + Orthophosphate + UDP-N-acetylmuramoyl-L-alanine (R03193, EC 6.3.2.8). Catalysed by UDP-N-acetylmuramate--alanine ligase: murC (RLEG3_24845).
4-Trimethylammoniobutanal <=> 4-Trimethylammoniobutanoate. 4-Trimethylammoniobutanal + NAD+ + H2O <=> 4-Trimethylammoniobutanoate + NADH + H+ (R03283, EC 1.2.1.3). Catalysed by aldehyde dehydrogenase (NAD+): RLEG3_08355, RLEG3_22040.
4-Trimethylammoniobutanoate <=> Carnitine. 4-Trimethylammoniobutanoate + 2-Oxoglutarate + Oxygen <=> Carnitine + Succinate + CO2 (R02397, EC 1.14.11.1). Catalysed by gamma-butyrobetaine dioxygenase: RLEG3_03455.
2-Carboxy-2,5-dihydro-5-oxofuran-2-acetate <=> 3-Carboxy-cis,cis-muconate (R03307, EC 5.5.1.2). Catalysed by 3-carboxy-cis,cis-muconate cycloisomerase: RLEG3_06155.
3-Carboxy-cis,cis-muconate <=> 3,4-Dihydroxybenzoate. 3,4-Dihydroxybenzoate + Oxygen <=> 3-Carboxy-cis,cis-muconate (R01631, EC 1.13.11.3). Catalysed by protocatechuate 3,4-dioxygenase, alpha subunit: RLEG3_06160; protocatechuate 3,4-dioxygenase, beta subunit: RLEG3_06165.
2-Carboxy-2,5-dihydro-5-oxofuran-2-acetate <=> 2-Oxo-2,3-dihydrofuran-5-acetate. 2-Carboxy-2,5-dihydro-5-oxofuran-2-acetate <=> 2-Oxo-2,3-dihydrofuran-5-acetate + CO2 (R03470, EC 4.1.1.44). Catalysed by 4-carboxymuconolactone decarboxylase: RLEG3_00480, RLEG3_06170, RLEG3_19960.
2',3'-Cyclic AMP <=> 3'-AMP. 2',3'-Cyclic AMP + H2O <=> 3'-AMP (R03537, EC 3.1.4.16). Catalysed by 2',3'-cyclic-nucleotide 2'-phosphodiesterase / 3'-nucleotidase: RLEG3_18135; 2',3'-cyclic-nucleotide 2'-phosphodiesterase: RLEG3_28575.
3'-AMP <=> Adenosine. 3'-AMP + H2O <=> Adenosine + Orthophosphate (R01562, EC 3.1.3.6). Catalysed by 2',3'-cyclic-nucleotide 2'-phosphodiesterase / 3'-nucleotidase: RLEG3_18135; 5'/3'-nucleotidase: RLEG3_18840.
2',3'-Cyclic UMP <=> 3'-UMP. 2',3'-Cyclic UMP + H2O <=> 3'-UMP (R03538, EC 3.1.4.16). Catalysed by 2',3'-cyclic-nucleotide 2'-phosphodiesterase / 3'-nucleotidase: RLEG3_18135; 2',3'-cyclic-nucleotide 2'-phosphodiesterase: RLEG3_28575.
3'-UMP <=> Uridine. 3'-UMP + H2O <=> Uridine + Orthophosphate (R01877, EC 3.1.3.6). Catalysed by 2',3'-cyclic-nucleotide 2'-phosphodiesterase / 3'-nucleotidase: RLEG3_18135; 5'/3'-nucleotidase: RLEG3_18840.
Carbamate <=> Carbamoyl phosphate. ATP + Carbamate <=> ADP + Carbamoyl phosphate (R01395, EC 6.3.5.5). Catalysed by carbamoyl-phosphate synthase large subunit: RLEG3_25465; carbamoyl-phosphate synthase small subunit: RLEG3_25425.
L-Selenocysteine <=> L-Alanine + Hydrogen selenide. L-Selenocysteine + Reduced acceptor <=> Hydrogen selenide + L-Alanine + Acceptor (R03599, EC 4.4.1.16). Catalysed by cysteine desulfurase / selenocysteine lyase: RLEG3_21190.
2-Dehydro-3-deoxy-L-fuconate <=> L-Fuconate. L-Fuconate <=> 2-Dehydro-3-deoxy-L-fuconate + H2O (R03688, EC 4.2.1.68). Catalysed by L-fuconate dehydratase: RLEG3_05620.
Aminoacetone <=> Methylglyoxal. Aminoacetone + H2O + Oxygen <=> Methylglyoxal + Ammonia + Hydrogen peroxide (R02529, EC 1.4.3.4). Catalysed by monoamine oxidase: RLEG3_05310.
Phylloquinone <=> Phylloquinol. Phylloquinone + NADH + H+ <=> Phylloquinol + NAD+ (R03816, EC 1.6.5.2). Catalysed by NAD(P)H dehydrogenase (quinone): RLEG3_07040; NAD(P)H dehydrogenase (quinone): RLEG3_18080; NAD(P)H dehydrogenase (quinone): RLEG3_24385.
Glutaminyl-tRNA <=> L-Glutamyl-tRNA(Gln). Glutaminyl-tRNA + L-Glutamate + Orthophosphate + ADP <=> L-Glutamyl-tRNA(Gln) + L-Glutamine + ATP + H2O (R03905, EC 6.3.5.7). Catalysed by aspartyl-tRNA(Asn)/glutamyl-tRNA(Gln) amidotransferase subunit A: RLEG3_04750, RLEG3_18990, RLEG3_33605; aspartyl-tRNA(Asn)/glutamyl-tRNA(Gln) amidotransferase subunit B: gatB (RLEG3_19020); aspartyl-tRNA(Asn)/glutamyl-tRNA(Gln) amidotransferase subunit C: RLEG3_18985.
2',3'-Cyclic CMP <=> 3'-CMP. 2',3'-Cyclic CMP + H2O <=> 3'-CMP (R03929, EC 3.1.4.16). Catalysed by 2',3'-cyclic-nucleotide 2'-phosphodiesterase / 3'-nucleotidase: RLEG3_18135; 2',3'-cyclic-nucleotide 2'-phosphodiesterase: RLEG3_28575.
3'-CMP <=> Cytidine. 3'-CMP + H2O <=> Cytidine + Orthophosphate (R02370, EC 3.1.3.6). Catalysed by 2',3'-cyclic-nucleotide 2'-phosphodiesterase / 3'-nucleotidase: RLEG3_18135; 5'/3'-nucleotidase: RLEG3_18840.
3-Hydroxyisovaleryl-CoA <=> 3-Methylcrotonyl-CoA. 3-Hydroxyisovaleryl-CoA <=> 3-Methylcrotonyl-CoA + H2O (R04137, EC 4.2.1.17). Catalysed by enoyl-CoA hydratase: RLEG3_34365; 3-hydroxyacyl-CoA dehydrogenase / enoyl-CoA hydratase / 3-hydroxybutyryl-CoA epimerase: RLEG3_11110.
Globoside <=> alpha-D-Galactosyl-(1->4)-beta-D-galactosyl-(1->4)-beta-D-glucosyl-(1<->1)-ceramide. alpha-D-Galactosyl-(1->4)-beta-D-galactosyl-(1->4)-beta-D-glucosyl-(1<->1)-ceramide + N-Acetyl-D-galactosamine <=> Globoside + H2O (R04184, EC 3.2.1.52). Catalysed by hexosaminidase: RLEG3_05245, RLEG3_29815.
alpha-D-Galactosyl-(1->4)-beta-D-galactosyl-(1->4)-beta-D-glucosyl-(1<->1)-ceramide <=> Lactosylceramide. alpha-D-Galactosyl-(1->4)-beta-D-galactosyl-(1->4)-beta-D-glucosyl-(1<->1)-ceramide + H2O <=> D-Galactose + Lactosylceramide (R03618, EC 3.2.1.22). Catalysed by alpha-galactosidase: RLEG3_06465, RLEG3_06490, RLEG3_09900.
(2S,3S)-3-Hydroxy-2-methylbutanoyl-CoA <=> 2-Methylacetoacetyl-CoA. (2S,3S)-3-Hydroxy-2-methylbutanoyl-CoA + NAD+ <=> 2-Methylacetoacetyl-CoA + NADH + H+ (R04203, EC 1.1.1.35). Catalysed by 3-hydroxyacyl-CoA dehydrogenase / enoyl-CoA hydratase / 3-hydroxybutyryl-CoA epimerase: RLEG3_11110.
(2S,3S)-3-Hydroxy-2-methylbutanoyl-CoA <=> 2-Methylbut-2-enoyl-CoA. (2S,3S)-3-Hydroxy-2-methylbutanoyl-CoA <=> 2-Methylbut-2-enoyl-CoA + H2O (R04204, EC 4.2.1.17). Catalysed by enoyl-CoA hydratase: RLEG3_34365; 3-hydroxyacyl-CoA dehydrogenase / enoyl-CoA hydratase / 3-hydroxybutyryl-CoA epimerase: RLEG3_11110.
2-Methylbut-2-enoyl-CoA <=> (S)-2-Methylbutanoyl-CoA. (S)-2-Methylbutanoyl-CoA + Acceptor <=> 2-Methylbut-2-enoyl-CoA + Reduced acceptor (R03172, EC 1.3.8.1, 1.3.8.7). Catalysed by butyryl-CoA dehydrogenase: RLEG3_01295; acyl-CoA dehydrogenase: RLEG3_02210, RLEG3_31580.
4-Hydroxyphenylethanol <=> 4-Hydroxyphenylacetaldehyde. 4-Hydroxyphenylethanol + NAD+ <=> 4-Hydroxyphenylacetaldehyde + NADH + H+ (R04304, EC 1.1.1.90). Catalysed by aryl-alcohol dehydrogenase: RLEG3_07855.
O-1-Alk-1-enyl-2-acyl-sn-glycero-3-phosphoethanolamine <=> 2-Acyl-1-(1-alkenyl)-sn-glycero-3-phosphate. O-1-Alk-1-enyl-2-acyl-sn-glycero-3-phosphoethanolamine + H2O <=> 2-Acyl-1-(1-alkenyl)-sn-glycero-3-phosphate + Ethanolamine (R07385, EC 3.1.4.4). Catalysed by phospholipase D1/2: RLEG3_08820.
N-Acetyl-D-galactosaminyl-(N-acetylneuraminyl)-D-galactosyl-D-glucosylceramide <=> GM3. N-Acetyl-D-galactosaminyl-(N-acetylneuraminyl)-D-galactosyl-D-glucosylceramide + H2O <=> GM3 + N-Acetyl-D-galactosamine (R04586, EC 3.2.1.52). Catalysed by hexosaminidase: RLEG3_05245, RLEG3_29815.
Phenylpropanoate <=> cis-3-(Carboxy-ethyl)-3,5-cyclo-hexadiene-1,2-diol. Phenylpropanoate + Oxygen + NADH + H+ <=> cis-3-(Carboxy-ethyl)-3,5-cyclo-hexadiene-1,2-diol + NAD+ (R06782, EC 1.14.12.19). Catalysed by 3-phenylpropionate/trans-cinnamate dioxygenase ferredoxin reductase component: RLEG3_05700, RLEG3_16060, RLEG3_23680; 3-phenylpropionate/trans-cinnamate dioxygenase ferredoxin component: RLEG3_05705, RLEG3_23670.
5-Hydroxyindoleacetaldehyde <=> 5-Hydroxyindoleacetate. 5-Hydroxyindoleacetaldehyde + NAD+ + H2O <=> 5-Hydroxyindoleacetate + H+ + NADH (R04903, EC 1.2.1.3). Catalysed by aldehyde dehydrogenase (NAD+): RLEG3_08355, RLEG3_22040.
5-Hydroxykynurenamine <=> 4,6-Dihydroxyquinoline. 5-Hydroxykynurenamine + H2O + Oxygen <=> 4,6-Dihydroxyquinoline + Ammonia + Hydrogen peroxide + H2O (R04908, EC 1.4.3.4). Catalysed by monoamine oxidase: RLEG3_05310.
L-Selenocystathionine <=> Selenohomocysteine. L-Selenocystathionine + H2O <=> Selenohomocysteine + Ammonia + Pyruvate (R04941, EC 4.4.1.13). Catalysed by cysteine-S-conjugate beta-lyase: RLEG3_19250.
Selenohomocysteine <=> L-Selenomethionine. Selenohomocysteine + 5-Methyltetrahydropteroyltri-L-glutamate <=> L-Selenomethionine + Tetrahydropteroyltri-L-glutamate (R09365, EC 2.1.1.13). Catalysed by 5-methyltetrahydrofolate--homocysteine methyltransferase: RLEG3_25145.
L-Selenomethionine <=> Methaneselenol. L-Selenomethionine + H2O <=> Methaneselenol + Ammonia + 2-Oxobutanoate (R04770, EC 4.4.1.11). Catalysed by methionine-gamma-lyase: RLEG3_07395.
L-Selenomethionine <=> Selenomethionyl-tRNA(Met). ATP + L-Selenomethionine + tRNA(Met) <=> AMP + Diphosphate + Selenomethionyl-tRNA(Met) (R04773, EC 6.1.1.10). Catalysed by methionyl-tRNA synthetase: RLEG3_13290, RLEG3_20570.
GA2 <=> Lactosylceramide. GA2 + H2O <=> Lactosylceramide + N-Acetyl-D-galactosamine (R03492, EC 3.2.1.52). Catalysed by hexosaminidase: RLEG3_05245, RLEG3_29815.
2',3'-Cyclic GMP <=> Guanosine 3'-phosphate. 2',3'-Cyclic GMP + H2O <=> Guanosine 3'-phosphate (R05135, EC 3.1.4.16). Catalysed by 2',3'-cyclic-nucleotide 2'-phosphodiesterase / 3'-nucleotidase: RLEG3_18135; 2',3'-cyclic-nucleotide 2'-phosphodiesterase: RLEG3_28575.
Guanosine 3'-phosphate <=> Guanosine. Guanosine 3'-phosphate + H2O <=> Guanosine + Orthophosphate (R02148, EC 3.1.3.6). Catalysed by 2',3'-cyclic-nucleotide 2'-phosphodiesterase / 3'-nucleotidase: RLEG3_18135; 5'/3'-nucleotidase: RLEG3_18840.
trans-3-Chloroacrylic acid <=> trans-3-Chloroallyl aldehyde. trans-3-Chloroallyl aldehyde + H2O <=> trans-3-Chloroacrylic acid + 2 H+ (R05237, EC 1.2.1.3). Catalysed by aldehyde dehydrogenase (NAD+): RLEG3_08355, RLEG3_22040.
trans-3-Chloroallyl aldehyde <=> trans-3-Chloro-2-propene-1-ol. trans-3-Chloro-2-propene-1-ol + NAD+ <=> trans-3-Chloroallyl aldehyde + NADH + H+ (R05233, EC 1.1.1.1). Catalysed by alcohol dehydrogenase: RLEG3_15180, RLEG3_22415; S-(hydroxymethyl)glutathione dehydrogenase / alcohol dehydrogenase: RLEG3_07950.
cis-3-Chloroacrylic acid <=> cis-3-Chloroallyl aldehyde. cis-3-Chloroallyl aldehyde + H2O <=> cis-3-Chloroacrylic acid + 2 H+ (R05238, EC 1.2.1.3). Catalysed by aldehyde dehydrogenase (NAD+): RLEG3_08355, RLEG3_22040.
cis-3-Chloroallyl aldehyde <=> cis-3-Chloro-2-propene-1-ol. cis-3-Chloro-2-propene-1-ol + NAD+ <=> cis-3-Chloroallyl aldehyde + NADH + H+ (R05234, EC 1.1.1.1). Catalysed by alcohol dehydrogenase: RLEG3_15180, RLEG3_22415; S-(hydroxymethyl)glutathione dehydrogenase / alcohol dehydrogenase: RLEG3_07950.
Chloroacetic acid <=> Chloroacetaldehyde. Chloroacetaldehyde + NAD+ + H2O <=> Chloroacetic acid + NADH + H+ (R05286, EC 1.2.1.3). Catalysed by aldehyde dehydrogenase (NAD+): RLEG3_08355, RLEG3_22040.
Chloroacetic acid <=> Glycolate. Chloroacetic acid + H2O <=> Glycolate + Hydrochloric acid (R05287, EC 3.8.1.2, 3.8.1.3). Catalysed by 2-haloacid dehalogenase: RLEG3_08300, RLEG3_13675; haloacetate dehalogenase: RLEG3_08705.
2-Chloromaleylacetate <=> 2-Maleylacetate. 2-Chloromaleylacetate + NADH <=> 2-Maleylacetate + NAD+ + Cl- (R05355, EC 1.3.1.32). Catalysed by maleylacetate reductase: RLEG3_03185, RLEG3_09690.
cis-2-Chloro-4-carboxymethylenebut-2-en-1,4-olide <=> 2-Chloromaleylacetate. cis-2-Chloro-4-carboxymethylenebut-2-en-1,4-olide + H2O <=> 2-Chloromaleylacetate (R05511, EC 3.1.1.45). Catalysed by carboxymethylenebutenolidase: RLEG3_05120.
4-Chlorocatechol <=> 5-Chloro-2-hydroxymuconic semialdehyde. 4-Chlorocatechol + Oxygen <=> 5-Chloro-2-hydroxymuconic semialdehyde (R05406, EC 1.13.11.2). Catalysed by catechol 2,3-dioxygenase: RLEG3_15355.
Hydroxyatrazine <=> N-Isopropylammelide. Hydroxyatrazine + H2O <=> N-Isopropylammelide + Ethylamine (R05559, EC 3.5.4.43). Catalysed by hydroxydechloroatrazine ethylaminohydrolase: RLEG3_02410.
Cyanuric acid <=> 1-Carboxybiuret. Cyanuric acid + H2O <=> 1-Carboxybiuret (R12332, EC 3.5.2.15). Catalysed by cyanuric acid amidohydrolase: RLEG3_02325.
Biuret <=> Urea-1-carboxylate. Biuret + H2O <=> Urea-1-carboxylate + Ammonia (R05563, EC 3.5.1.84). Catalysed by biuret amidohydrolase: RLEG3_02315, RLEG3_02330.
D-Galactarate <=> 5-Dehydro-4-deoxy-D-glucarate. D-Galactarate <=> 5-Dehydro-4-deoxy-D-glucarate + H2O (R05608, EC 4.2.1.42). Catalysed by L-talarate/galactarate dehydratase: RLEG3_09795.
Cobalt-precorrin 3 <=> Cobalt-precorrin 4. Cobalt-precorrin 3 + S-Adenosyl-L-methionine <=> Cobalt-precorrin 4 + S-Adenosyl-L-homocysteine (R05809, EC 2.1.1.131). Catalysed by precorrin-3B C17-methyltransferase / cobalt-factor III methyltransferase: RLEG3_05740.
L-Allothreonine <=> Glycine. L-Allothreonine <=> Glycine + Acetaldehyde (R06171, EC 4.1.2.48). Catalysed by threonine aldolase: RLEG3_29135.
(R,R)-Tartaric acid <=> 2-Hydroxy-3-oxosuccinate. (R,R)-Tartaric acid + NAD+ <=> 2-Hydroxy-3-oxosuccinate + NADH + H+ (R06180, EC 1.1.1.93). Catalysed by tartrate dehydrogenase/decarboxylase / D-malate dehydrogenase: RLEG3_08350.
4-Fluoromuconolactone <=> 2-Maleylacetate. 4-Fluoromuconolactone + H2O <=> 2-Maleylacetate + Hydrofluoric acid (R08121, EC 3.1.1.45). Catalysed by carboxymethylenebutenolidase: RLEG3_05120.
FADH2 <=> FAD. FADH2 + NAD+ <=> FAD + NADH + H+ (R09748, EC 1.5.1.36). Catalysed by flavin-dependent trigonelline monooxygenase, reductase component: RLEG3_01635.
1D-chiro-Inositol <=> 1-Keto-D-chiro-inositol. 1D-chiro-Inositol + NAD+ <=> 1-Keto-D-chiro-inositol + NADH + H+ (R09951, EC 1.1.1.369). Catalysed by myo-inositol 2-dehydrogenase / D-chiro-inositol 1-dehydrogenase: RLEG3_05000, RLEG3_26465.
1-Keto-D-chiro-inositol <=> 2,4,6/3,5-Pentahydroxycyclohexanone (R09952, EC 5.3.99.11). Catalysed by 2-keto-myo-inositol isomerase: RLEG3_05720.
Linamarin <=> Acetone cyanohydrin. Linamarin + H2O <=> Acetone cyanohydrin + beta-D-Glucose (R10040, EC 3.2.1.21). Catalysed by beta-glucosidase: RLEG3_07245; beta-glucosidase: RLEG3_29575.
2-Dehydro-3-deoxy-L-fuconate <=> 2,4-Diketo-3-deoxy-L-fuconate. 2-Dehydro-3-deoxy-L-fuconate + NAD+ <=> 2,4-Diketo-3-deoxy-L-fuconate + NADH + H+ (R10690, EC 1.1.1.434). Catalysed by 2-dehydro-3-deoxy-L-fuconate 4-dehydrogenase: RLEG3_05625.
(S)-2-Aminobutanoate <=> 2-Oxobutanoate. (S)-2-Aminobutanoate + 2-Oxoglutarate <=> 2-Oxobutanoate + L-Glutamate (R10991, EC 2.6.1.42). Catalysed by branched-chain amino acid aminotransferase: RLEG3_15185, RLEG3_24215.
(S)-2-Aminobutanoate <=> gamma-L-Glutamyl-L-2-aminobutyrate. ATP + L-Glutamate + (S)-2-Aminobutanoate <=> ADP + Orthophosphate + gamma-L-Glutamyl-L-2-aminobutyrate (R10993, EC 6.3.2.2). Catalysed by glutamate---cysteine ligase: RLEG3_12520.
gamma-L-Glutamyl-L-2-aminobutyrate <=> Ophthalmate. ATP + gamma-L-Glutamyl-L-2-aminobutyrate + Glycine <=> ADP + Orthophosphate + Ophthalmate (R10994, EC 6.3.2.3). Catalysed by glutathione synthase: RLEG3_34185.
Isomaltose <=> D-Glucose. Isomaltose + H2O <=> alpha-D-Glucose + D-Glucose (R01718, EC 3.2.1.10). Catalysed by oligo-1,6-glucosidase: RLEG3_26985.
H. pylori KDO2-lipid IVA <=> Stearoyl-KDO2-lipid IVA. Octadecanoyl-[acyl-carrier protein] + H. pylori KDO2-lipid IVA <=> Stearoyl-KDO2-lipid IVA + Acyl-carrier protein (R12193, EC 2.3.1.-). Catalysed by Kdo2-lipid IVA lauroyltransferase/acyltransferase: RLEG3_22410.
Acyl-[acyl-carrier protein] <=> Acyl phosphate. Acyl-[acyl-carrier protein] + Orthophosphate <=> Acyl phosphate + Acyl-carrier protein (R12240, EC 2.3.1.274). Catalysed by phosphate acyltransferase: RLEG3_16845.
Daidzin <=> Daidzein. Daidzin + H2O <=> Daidzein + beta-D-Glucose (R13051, EC 3.2.1.21). Catalysed by beta-glucosidase: RLEG3_07245; beta-glucosidase: RLEG3_29575.
Acyl-[acyl-carrier protein] + Malonyl-[acyl-carrier protein] <=> 3-Oxoacyl-[acyl-carrier protein] + CO2 + Acyl-carrier protein (R02768, EC 2.3.1.179, 2.3.1.41). Catalysed by 3-oxoacyl-[acyl-carrier-protein] synthase I: RLEG3_33055; 3-oxoacyl-[acyl-carrier-protein] synthase II: RLEG3_16395, RLEG3_20270, RLEG3_22420, RLEG3_22425.
Magnesium protoporphyrin monomethyl ester + S-Adenosyl-L-methionine + H2O <=> 13(1)-Hydroxy-magnesium-protoporphyrin IX 13-monomethyl ester + 5'-Deoxyadenosine + L-Methionine (R06268, EC 1.21.98.3). Catalysed by anaerobic magnesium-protoporphyrin IX monomethyl ester cyclase: RLEG3_10320.
13(1)-Hydroxy-magnesium-protoporphyrin IX 13-monomethyl ester + S-Adenosyl-L-methionine <=> 13(1)-Oxo-magnesium-protoporphyrin IX 13-monomethyl ester + 5'-Deoxyadenosine + L-Methionine (R06269, EC 1.21.98.3). Catalysed by anaerobic magnesium-protoporphyrin IX monomethyl ester cyclase: RLEG3_10320.
13(1)-Oxo-magnesium-protoporphyrin IX 13-monomethyl ester + S-Adenosyl-L-methionine <=> Divinylprotochlorophyllide + 5'-Deoxyadenosine + L-Methionine (R06270, EC 1.21.98.3). Catalysed by anaerobic magnesium-protoporphyrin IX monomethyl ester cyclase: RLEG3_10320.

[Other genes on the map]
RLEG3_02700: peptidase S41 [K00404; EC 7.1.1.9]
RLEG3_02695: peptidase S41 [K00405]
RLEG3_02685: cytochrome CBB3 [K00406]
RLEG3_02690: FixQ1 nitrogen fixation protein [K00407]
RLEG3_25805: ubiquinol-cytochrome C reductase [K00411; EC 7.1.1.8]
RLEG3_25800: cytochrome B [K00412]
RLEG3_25795: ribosomal protein P2 [K00413]
RLEG3_00925: membrane protein [K00424; EC 7.1.1.7]
RLEG3_12930: F0F1 ATP synthase subunit A [K02108]
RLEG3_12940: F0F1 ATP synthase subunit B' [K02109]
RLEG3_12945: F0F1 ATP synthase subunit B [K02109]
RLEG3_12935: F0F1 ATP synthase subunit C [K02110]
RLEG3_30795: F0F1 ATP synthase subunit alpha [K02111; EC 7.1.2.2, 7.2.2.1]
RLEG3_30785: F0F1 ATP synthase subunit beta [K02112; EC 7.1.2.2, 7.2.2.1]
RLEG3_30800: F0F1 ATP synthase subunit delta [K02113]
RLEG3_30775: F0F1 ATP synthase subunit epsilon [K02114]
RLEG3_30790: F0F1 ATP synthase subunit gamma [K02115]
RLEG3_13430: cytochrome C oxidase assembly protein [K02258]
RLEG3_13415: cytochrome C oxidase subunit I [K02274; EC 7.1.1.9]
RLEG3_23475: cytochrome C oxidase [K02274; EC 7.1.1.9]
RLEG3_13410: cytochrome C oxidase subunit II [K02275; EC 7.1.1.9]
RLEG3_19740: cytochrome C oxidase subunit II [K02275; EC 7.1.1.9]
RLEG3_23480: cytochrome C oxidase [K02275; EC 7.1.1.9]
RLEG3_13435: cytochrome B562 [K02276; EC 7.1.1.9]
RLEG3_23465: bb3-type cytochrome oxidase subunit IV [K02276; EC 7.1.1.9]
RLEG3_23470: cytochrome C oxidase [K02276; EC 7.1.1.9]
RLEG3_23460: cytochrome C oxidase subunit IV [K02277; EC 7.1.1.9]
RLEG3_05910: cytochrome O ubiquinol oxidase [K02299]
RLEG3_05905: cytochrome O ubiquinol oxidase [K02300]
RLEG3_10595: transporter [K02431; EC 5.1.3.29]
RLEG3_10760: fucose binding protein [K02431; EC 5.1.3.29]
RLEG3_22045: fucose dissimilation pathway protein FucU [K02431; EC 5.1.3.29]
RLEG3_00765: polymerase [K02847; EC 2.4.99.26]
RLEG3_24880: cell division protein [K03587; EC 3.4.16.4]
RLEG3_31740: peptidoglycan transglycosylase [K03814; EC 2.4.99.28]
RLEG3_24340: NADH dehydrogenase [K03885; EC 1.6.5.9]
RLEG3_14805: MrcB penicillin binding protein B [K05366; EC 2.4.99.28, 3.4.16.4]
RLEG3_15520: penicillin-binding protein 1A [K05366; EC 2.4.99.28, 3.4.16.4]
RLEG3_17410: penicillin-binding protein 1A [K05366; EC 2.4.99.28, 3.4.16.4]
RLEG3_33245: penicillin-binding protein 1A [K05366; EC 2.4.99.28, 3.4.16.4]
RLEG3_05820: penicillin-binding protein 1C [K05367; EC 2.4.99.28]
RLEG3_13385: peptidase M15 [K07258; EC 3.4.16.4]
RLEG3_20595: D-alanyl-D-alanine carboxypeptidase [K07258; EC 3.4.16.4]
RLEG3_21615: D-alanyl-D-alanine carboxypeptidase [K07258; EC 3.4.16.4]
RLEG3_19950: cytochrome C [K08738]
RLEG3_20725: cytochrome C [K08738]
RLEG3_23485: cytochrome C transmembrane protein [K08738]
RLEG3_33185: cysteine desulfurase [K08738]
RLEG3_19735: cytochrome B561 [K15408; EC 7.1.1.9]
RLEG3_25150: mannose-6-phosphate isomerase [K18479; EC 5.3.1.31]

[Modules complete in this genome]
Valine/isoleucine biosynthesis, pyruvate => valine / 2-oxobutanoate => isoleucine (M00019)
Serine biosynthesis, glycerate-3P => serine (M00020)
Cysteine biosynthesis, serine => cysteine (M00021)
Shikimate pathway, phosphoenolpyruvate + erythrose-4P => chorismate (M00022)
Tryptophan biosynthesis, chorismate => tryptophan (M00023)
Phenylalanine biosynthesis, chorismate => phenylpyruvate => phenylalanine (M00024)
Tetrahydrofolate biosynthesis, GTP => THF (M00126)
Histidine biosynthesis, PRPP => histidine (M00026)
Ornithine biosynthesis, glutamate => ornithine (M00028)
Pyrimidine degradation, uracil => beta-alanine, thymine => 3-aminoisobutanoate (M00046)
De novo purine biosynthesis, PRPP + glutamine => IMP (M00048)
Adenine ribonucleotide biosynthesis, IMP => ADP,ATP (M00049)
Guanine ribonucleotide biosynthesis, IMP => GDP,GTP (M00050)
Pyrimidine ribonucleotide biosynthesis, UMP => UDP/UTP,CDP/CTP (M00052)
Cytochrome c oxidase, cbb3-type (M00156)
Polyamine biosynthesis, arginine => ornithine => putrescine (M00134)
Deoxyribonucleotide biosynthesis, ADP/GDP/CDP/UDP => dATP/dGTP/dCTP/dUTP (M00053)
Tyrosine biosynthesis, chorismate => arogenate => tyrosine (M00040)
beta-Oxidation, acyl-CoA synthesis (M00086)
Glucuronate degradation, glucuronate => pyruvate + glyceraldehyde-3P (M00061)
C1-unit interconversion, prokaryotes (M00140)
Cytochrome bd ubiquinol oxidase (M00153)
Tyrosine degradation, tyrosine => homogentisate (M00044)
Histidine degradation, histidine => N-formiminoglutamate => glutamate (M00045)
NADH:quinone oxidoreductase, prokaryotes (M00144)
Succinate dehydrogenase, prokaryotes (M00149)
Citrate cycle, first carbon oxidation, oxaloacetate => 2-oxoglutarate (M00010)
Citrate cycle, second carbon oxidation, 2-oxoglutarate => oxaloacetate (M00011)
Glyoxylate cycle (M00012)
Glycolysis, core module involving three-carbon compounds (M00002)
Pentose phosphate pathway (Pentose phosphate cycle) (M00004)
PRPP biosynthesis, ribose-5P => PRPP (M00005)
Pentose phosphate pathway, oxidative phase, glucose-6P => ribulose-5P (M00006)
NAD biosynthesis, aspartate => quinolinate => NAD (M00115)
Glutathione biosynthesis, glutamate => glutathione (M00118)
Pentose phosphate pathway, non-oxidative phase, fructose-6P => ribose-5P (M00007)
Entner-Doudoroff pathway, glucose-6P => glyceraldehyde-3P + pyruvate (M00008)
Citrate cycle (TCA cycle, Krebs cycle) (M00009)
Proline biosynthesis, glutamate => proline (M00015)
Lysine biosynthesis, succinyl-DAP pathway, aspartate => lysine (M00016)
Threonine biosynthesis, aspartate => homoserine => threonine (M00018)
Coenzyme A biosynthesis, pantothenate => CoA (M00120)
Propanoyl-CoA metabolism, propanoyl-CoA => succinyl-CoA (M00741)
Cytochrome bc1 complex respiratory unit (M00151)
Cytochrome c oxidase, prokaryotes (M00155)
UDP-Glc biosynthesis, Glc => UDP-Glc (M00549)
Galactonate degradation, De Ley-Doudoroff pathway, galactonate => glycerate-3P (M00552)
Betaine biosynthesis, choline => betaine (M00555)
Glycine cleavage system (M00621)
Cytochrome o ubiquinol oxidase (M00417)
Assimilatory nitrate reduction, nitrate => ammonia (M00531)
Trehalose biosynthesis, D-glucose-1P => trehalose (M00565)
Isoleucine biosynthesis, threonine => 2-oxobutanoate => isoleucine (M00570)
F-type ATPase, prokaryotes and chloroplasts (M00157)
Leucine biosynthesis, 2-oxoisovalerate => 2-oxoisocaproate (M00432)
Fatty acid biosynthesis, initiation (M00082)
Fatty acid biosynthesis, elongation (M00083)
Pyruvate oxidation, pyruvate => acetyl-CoA (M00307)
Phosphatidylcholine (PC) biosynthesis, PE => PC (M00091)
Phosphatidylethanolamine (PE) biosynthesis, PA => PS => PE (M00093)
CAM (Crassulacean acid metabolism), light (M00169)
Nitrogen fixation, nitrogen => ammonia (M00175)
Arginine biosynthesis, ornithine => arginine (M00844)
Glycogen degradation, glycogen => glucose-6P (M00855)
dTDP-L-Rha biosynthesis, Glc-1P => dTDP-L-Rha (M00793)
Glycogen biosynthesis, glucose-1P => glycogen/starch (M00854)
Lipoic acid biosynthesis, plants and bacteria, octanoyl-ACP => dihydrolipoyl-E2/H (M00881)
Molybdenum cofactor biosynthesis, GTP => molybdenum cofactor (M00880)
Pyrimidine deoxyribonucleotide biosynthesis, UDP => dTTP (M00938)
Proline degradation, proline => glutamate (M00970)
Guanine ribonucleotide degradation, GMP => Urate (M00959)
Cobalamin biosynthesis, aerobic, uroporphyrinogen III => precorrin 2 => cobyrinate a,c-diamide (M00925)
UDP-GlcNAc biosynthesis, prokaryotes, Fru-6P => UDP-GlcNAc (M00909)
Adenine ribonucleotide degradation, AMP => Urate (M00958)
Ectoine degradation, ectoine => aspartate (M00919)
Thiamine salvage pathway, HMP/HET => TMP (M00899)
UDP-MurNAc biosynthesis, Fru-6P => UDP-MurNAc (M00995)
GDP-L-Fuc biosynthesis, GDP-Man => GDP-L-Fuc (M01016)
PreQ1 biosynthesis, GTP => 7-Aminomethyl-7-deazaguanine (M00988)
UDP-Xyl/L-Ara biosynthesis, UDP-Glc => UDP-Xyl => UDP-L-Ala (M00997)
UDP-GlcA/GalA biosynthesis, UDP-Glc => UDP-GlcA => UDP-GalA (M00999)
UDP-QuiNAc biosynthesis, UDP-GlcNAc => UDP-QuiNAc (M01009)
GDP-D-Rha biosynthesis, GDP-Man => GDP-D-Rha (M01018)
